Path2Models BMID000000142737: Biotin metabolism
Organism: Corynebacterium pseudotuberculosis 1/06-A
7 reactions and 7 genes.
The model assigns no subsystems; reactions are grouped by the KEGG pathway of their KEGG reaction, so a group may be only a fragment of its pathway. Arrows are two-way because the pipeline did not curate directions.

1. Biotinyl-5'-AMP:apo-[carboxylase] ligase (AMP-forming), EC 6.3.4.10, 6.3.4.11, 6.3.4.15, 6.3.4.9
   H(+) + AMP + Holo-[carboxylase] <=> biotinyl-5'-AMP + Apo-[carboxylase]  (intracellular)
   Genes: Cp106_0479

2. biotin:CoA ligase (AMP-forming), EC 6.2.1.11, 6.3.4.10, 6.3.4.11, 6.3.4.15, 6.3.4.9
   H(+) + ATP + biotin <=> diphosphate(3-) + biotinyl-5'-AMP  (intracellular)
   Genes: Cp106_0479

3. dethiobiotin:sulfur sulfurtransferase, EC 2.8.1.6
   2 H(+) + dethiobiotin(1-) + 2 S-adenosyl-L-methionine + 2 e(-) + a sulfur acceptor <=> biotin + 2 5'-deoxyadenosine + 2 L-methionine zwitterion  (intracellular)
   Genes: Cp106_0060 or Cp106_0891

4. 7,8-Diaminononanoate:carbon-dioxide cyclo-ligase, EC 6.3.3.3
   3 H(+) + dethiobiotin(1-) + ADP + phosphate <=> 7,8-diaminononanoate cation + CO(2) + ATP  (intracellular)
   Genes: Cp106_0957 or Cp106_0960

5. 6-Carboxyhexanoyl-CoA:L-alanine C-carboxyhexanoyltransferase (decarboxylating), EC 2.3.1.47
   H(+) + L-alanine zwitterion + pimeloyl-CoA(5-) <=> 8-amino-7-oxononanoic acid zwitterion + CoA + CO(2)  (intracellular)
   Genes: Cp106_1162

6. S-Adenosyl-L-methionine:8-amino-7-oxononanoate aminotransferase, EC 2.6.1.62
   8-amino-7-oxononanoic acid zwitterion + S-adenosyl-L-methionine <=> 7,8-diaminononanoate cation + S-adenosyl-4-methylthio-2-oxobutanoate  (intracellular)
   Genes: Cp106_0959

7. RXN-11484.c, EC 2.3.1.47
   8-amino-7-oxononanoic acid zwitterion + CO(2) + holo-[acyl-carrier protein] <=> Pimelyl-[acyl-carrier protein] + L-alanine zwitterion  (intracellular)
   Genes: Cp106_1162